Metabolic pathways - Chlorobium limicola (part 6 of 6)
KEGG pathway cli01100
Organism: Chlorobium limicola (Prokaryotes > Bacteria > Chlorobiota > Chlorobium)
Derived from the reference map by orthology, which does not show that the pathway is active here.

Further reactions:
UDP-N-acetylmuramoyl-L-alanyl-gamma-D-glutamyl-meso-2,6-diaminopimelate <=> UDP-N-acetylmuramoyl-L-alanyl-D-glutamyl-6-carboxy-L-lysyl-D-alanyl-D-alanine. ATP + UDP-N-acetylmuramoyl-L-alanyl-gamma-D-glutamyl-meso-2,6-diaminopimelate + D-Alanyl-D-alanine <=> ADP + Orthophosphate + UDP-N-acetylmuramoyl-L-alanyl-D-glutamyl-6-carboxy-L-lysyl-D-alanyl-D-alanine (R04617, EC 6.3.2.10). Catalysed by UDP-N-acetylmuramoyl-tripeptide--D-alanyl-D-alanine ligase: Clim_2506.
UDP-N-acetylmuramoyl-L-alanyl-D-glutamyl-6-carboxy-L-lysyl-D-alanyl-D-alanine <=> Undecaprenyl-diphospho-N-acetylmuramoyl-L-alanyl-D-glutamyl-meso-2,6-diaminopimeloyl-D-alanyl-D-alanine. UDP-N-acetylmuramoyl-L-alanyl-D-glutamyl-6-carboxy-L-lysyl-D-alanyl-D-alanine + di-trans,poly-cis-Undecaprenyl phosphate <=> UMP + Undecaprenyl-diphospho-N-acetylmuramoyl-L-alanyl-D-glutamyl-meso-2,6-diaminopimeloyl-D-alanyl-D-alanine (R05630, EC 2.7.8.13). Catalysed by phospho-N-acetylmuramoyl-pentapeptide-transferase: Clim_2505.
Undecaprenyl-diphospho-N-acetylmuramoyl-L-alanyl-D-glutamyl-meso-2,6-diaminopimeloyl-D-alanyl-D-alanine <=> Undecaprenyl-diphospho-N-acetylmuramoyl-(N-acetylglucosamine)-L-alanyl-D-glutamyl-meso-2,6-diaminopimeloyl-D-alanyl-D-alanine. Undecaprenyl-diphospho-N-acetylmuramoyl-L-alanyl-D-glutamyl-meso-2,6-diaminopimeloyl-D-alanyl-D-alanine + UDP-N-acetyl-alpha-D-glucosamine <=> Undecaprenyl-diphospho-N-acetylmuramoyl-(N-acetylglucosamine)-L-alanyl-D-glutamyl-meso-2,6-diaminopimeloyl-D-alanyl-D-alanine + UDP (R05032, EC 2.4.1.227). Catalysed by UDP-N-acetylglucosamine--N-acetylmuramyl-(pentapeptide) pyrophosphoryl-undecaprenol N-acetylglucosamine transferase: Clim_2502.
D-Glucuronolactone <=> D-Glucarate. D-Glucuronolactone + NAD+ + 2 H2O <=> D-Glucarate + NADH + H+ (R02957, EC 1.2.1.3). Catalysed by aldehyde dehydrogenase (NAD+): Clim_2085.
5-Dehydro-4-deoxy-D-glucarate <=> 2-Hydroxy-3-oxopropanoate. 5-Dehydro-4-deoxy-D-glucarate <=> Pyruvate + 2-Hydroxy-3-oxopropanoate (R02754, EC 4.1.2.20). Catalysed by 2-dehydro-3-deoxyglucarate aldolase: Clim_1881.
O-Succinyl-L-homoserine <=> 2-Oxobutanoate. O-Succinyl-L-homoserine + H2O <=> 2-Oxobutanoate + Succinate + Ammonia (R00999, EC 2.5.1.48). Catalysed by cystathionine gamma-synthase: Clim_0667.
O-Succinyl-L-homoserine <=> L-Homocysteine. O-Succinyl-L-homoserine + Hydrogen sulfide <=> L-Homocysteine + Succinate (R01288, EC 2.5.1.48). Catalysed by cystathionine gamma-synthase: Clim_0667.
Cobamide coenzyme <=> Adenosyl cobinamide phosphate. Cobamide coenzyme + H2O <=> Adenosyl cobinamide phosphate + alpha-Ribazole (R12857). Catalysed by adenosylcobalamin phosphodiesterase: Clim_1072.
Indole-3-acetaldehyde <=> Indole-3-acetate. Indole-3-acetaldehyde + NAD+ + H2O <=> Indole-3-acetate + NADH + H+ (R02678, EC 1.2.1.3). Catalysed by aldehyde dehydrogenase (NAD+): Clim_2085.
Phenylacetyl-CoA <=> Phenylacetic acid. Phenylacetyl-CoA + H2O <=> Phenylacetic acid + CoA (R09840, EC 3.1.2.-). Catalysed by acyl-CoA thioesterase: Clim_2248.
3-Hydroxyanthranilate <=> Cinnavalininate. 2 3-Hydroxyanthranilate + 4 Oxygen <=> Cinnavalininate + 2 Superoxide + 2 Hydrogen peroxide + 2 H+ (R02670, EC 1.11.1.21). Catalysed by catalase-peroxidase: Clim_0134.
Nicotinate D-ribonucleotide <=> Nicotinate D-ribonucleoside. Nicotinate D-ribonucleotide + H2O <=> Nicotinate D-ribonucleoside + Orthophosphate (R03346, EC 3.1.3.5). Catalysed by 5'/3'-nucleotidase: Clim_0401.
Nicotinate D-ribonucleoside <=> Nicotinate. Nicotinate D-ribonucleoside + Orthophosphate <=> Nicotinate + alpha-D-Ribose 1-phosphate + H+ (R02295, EC 2.4.2.1). Catalysed by purine-nucleoside phosphorylase: Clim_1804.
NAD+ <=> NADP+. ATP + NAD+ <=> ADP + NADP+ (R00104, EC 2.7.1.23). Catalysed by NAD+ kinase: Clim_2409.
dGDP <=> dGMP. ATP + dGMP <=> ADP + dGDP (R02090, EC 2.7.4.8). Catalysed by guanylate kinase: Clim_0306.
dCDP <=> dCMP. ATP + dCMP <=> ADP + dCDP (R01665, EC 2.7.4.25). Catalysed by CMP/dCMP kinase: Clim_0348.
L-Alanine <=> Pyruvate. L-Alanine + NAD+ + H2O <=> Pyruvate + Ammonia + NADH + H+ (R00396, EC 1.4.1.1). Catalysed by alanine dehydrogenase: Clim_0767, Clim_1654.
L-Alanine <=> D-Alanine (R00401, EC 5.1.1.1). Catalysed by alanine racemase: Clim_2128.
Indole <=> L-Tryptophan. L-Serine + Indole <=> L-Tryptophan + H2O (R00674, EC 4.2.1.20). Catalysed by tryptophan synthase alpha chain: Clim_0501; tryptophan synthase beta chain: Clim_0491; tryptophan synthase beta chain: Clim_0256.
D-Glucono-1,5-lactone <=> beta-D-Glucose. beta-D-Glucose + NAD+ <=> D-Glucono-1,5-lactone + NADH + H+ (R01520, EC 1.1.1.47). Catalysed by glucose 1-dehydrogenase: Clim_1969.
D-Glucono-1,5-lactone <=> beta-D-Glucose. beta-D-Glucose + NADP+ <=> D-Glucono-1,5-lactone + NADPH + H+ (R01521, EC 1.1.1.47). Catalysed by glucose 1-dehydrogenase: Clim_1969.
O-Phospho-L-serine <=> L-Cysteine. O-Phospho-L-serine + Hydrogen sulfide <=> L-Cysteine + Orthophosphate (R07274, EC 2.5.1.47). Catalysed by cysteine synthase: Clim_2176.
dTTP <=> dTMP. dTTP + H2O <=> dTMP + Diphosphate (R11323, EC 3.6.1.-). Catalysed by nucleoside triphosphate pyrophosphatase: Clim_0960.
Thymidine <=> dTMP. dTMP + H2O <=> Thymidine + Orthophosphate (R01569, EC 3.1.3.5). Catalysed by 5'/3'-nucleotidase: Clim_0401.
7,8-Diaminononanoate <=> 8-Amino-7-(carboxyamino)nonanoate. 7,8-Diaminononanoate + CO2 <=> 8-Amino-7-(carboxyamino)nonanoate (R12933, EC 6.3.3.3). Catalysed by dethiobiotin synthetase: Clim_2426.
Biotin <=> Biotinyl-5'-AMP. ATP + Biotin <=> Diphosphate + Biotinyl-5'-AMP (R01074, EC 6.3.4.15). Catalysed by BirA family transcriptional regulator, biotin operon repressor / biotin---[acetyl-CoA-carboxylase] ligase: Clim_2431.
Biotinyl-5'-AMP <=> Holo-[carboxylase]. Biotinyl-5'-AMP + Apo-[carboxylase] <=> AMP + Holo-[carboxylase] (R05145, EC 6.3.4.15). Catalysed by BirA family transcriptional regulator, biotin operon repressor / biotin---[acetyl-CoA-carboxylase] ligase: Clim_2431.
alpha-Maltose 1-phosphate <=> Amylose. alpha-Maltose 1-phosphate + Amylose(n) <=> Orthophosphate + Amylose(n+2) (R09994, EC 2.4.99.16). Catalysed by starch synthase (maltosyl-transferring): Clim_2379.
Starch <=> Dextrin. Starch <=> Dextrin + Maltose (R02112, EC 3.2.1.1). Catalysed by maltose alpha-D-glucosyltransferase / alpha-amylase: Clim_2378.
Maltodextrin <=> Maltose. Maltodextrin + H2O <=> Maltose (R11262, EC 3.2.1.1). Catalysed by maltose alpha-D-glucosyltransferase / alpha-amylase: Clim_2378.
Maltose <=> alpha,alpha-Trehalose (R01557, EC 5.4.99.16). Catalysed by maltose alpha-D-glucosyltransferase / alpha-amylase: Clim_2378.
7,8-Dihydrobiopterin <=> Biopterin. 7,8-Dihydrobiopterin + NADP+ <=> Biopterin + NADPH + H+ (R12644, EC 1.5.1.33). Catalysed by pteridine reductase: Clim_0368.
Tetrahydrobiopterin <=> Biopterin. Tetrahydrobiopterin + 2 NADP+ <=> Biopterin + 2 NADPH + 2 H+ (R01812, EC 1.5.1.33). Catalysed by pteridine reductase: Clim_0368.
4a-Hydroxytetrahydrobiopterin <=> Dihydrobiopterin. 4a-Hydroxytetrahydrobiopterin <=> Dihydrobiopterin + H2O (R04734, EC 4.2.1.96). Catalysed by 4a-hydroxytetrahydrobiopterin dehydratase: Clim_1125.
Tetrahydrobiopterin <=> 7,8-Dihydrobiopterin. Tetrahydrobiopterin + NADP+ <=> 7,8-Dihydrobiopterin + NADPH + H+ (R11765, EC 1.5.1.33). Catalysed by pteridine reductase: Clim_0368.
3,4-Dihydroanhydrorhodovibrin <=> 3',4'-Dihydrorhodovibrin. 3,4-Dihydroanhydrorhodovibrin + H2O <=> 3',4'-Dihydrorhodovibrin (R07528, EC 4.2.1.131). Catalysed by carotenoid 1,2-hydratase: Clim_0360.
3-Dehydrosphinganine <=> Oxidized ceramide. 3-Dehydrosphinganine + Acyl-CoA <=> Oxidized ceramide + CoA (R13552, EC 2.3.1.-). Catalysed by bacterial ceramide synthase: Clim_0970.
Reduced FMN <=> Dimethylbenzimidazole. Reduced FMN + Oxygen <=> Dimethylbenzimidazole + D-Erythrose 4-phosphate + H2O (R09083, EC 1.13.11.79). Catalysed by 5,6-dimethylbenzimidazole synthase: Clim_1065.
Methylamine <=> N-Methyl-L-glutamate. Methylamine + L-Glutamate <=> Ammonia + N-Methyl-L-glutamate (R01586, EC 2.1.1.21). Catalysed by methylamine---glutamate N-methyltransferase subunit C: Clim_1229.
Propanoate <=> Propanoyl-CoA. ATP + Propanoate + CoA <=> AMP + Diphosphate + Propanoyl-CoA (R00925, EC 6.2.1.1, 6.2.1.17). Catalysed by acetyl-CoA synthetase: Clim_0597; propionyl-CoA synthetase: Clim_0872.
Propanoate <=> Propanoyl phosphate. ATP + Propanoate <=> ADP + Propanoyl phosphate (R01353, EC 2.7.2.1). Catalysed by acetate kinase: Clim_1325.
D-Tagatose 6-phosphate <=> D-Tagatose 1,6-bisphosphate. D-Tagatose 6-phosphate + ATP <=> D-Tagatose 1,6-bisphosphate + ADP (R03236, EC 2.7.1.11). Catalysed by 6-phosphofructokinase 1: Clim_0452.
D-Tagatose 6-phosphate <=> D-Tagatose 1,6-bisphosphate. CTP + D-Tagatose 6-phosphate <=> CDP + D-Tagatose 1,6-bisphosphate (R03237, EC 2.7.1.11). Catalysed by 6-phosphofructokinase 1: Clim_0452.
D-Tagatose 6-phosphate <=> D-Tagatose 1,6-bisphosphate. UTP + D-Tagatose 6-phosphate <=> UDP + D-Tagatose 1,6-bisphosphate (R03238, EC 2.7.1.11). Catalysed by 6-phosphofructokinase 1: Clim_0452.
D-Tagatose 6-phosphate <=> D-Tagatose 1,6-bisphosphate. ITP + D-Tagatose 6-phosphate <=> IDP + D-Tagatose 1,6-bisphosphate (R03239, EC 2.7.1.11). Catalysed by 6-phosphofructokinase 1: Clim_0452.
myo-Inositol 4-phosphate <=> myo-Inositol. myo-Inositol 4-phosphate + H2O <=> myo-Inositol + Orthophosphate (R01186, EC 3.1.3.25). Catalysed by myo-inositol-1(or 4)-monophosphatase: Clim_0561.
Agmatine <=> N-Carbamoylputrescine. Agmatine + H2O <=> N-Carbamoylputrescine + Ammonia (R01416, EC 3.5.3.12). Catalysed by agmatine deiminase: Clim_1715.
N-Carbamoylputrescine <=> Putrescine. N-Carbamoylputrescine + H2O <=> Putrescine + CO2 + Ammonia (R01152, EC 3.5.1.53). Catalysed by N-carbamoylputrescine amidase: Clim_1717.
4-Aminobutyraldehyde <=> 4-Aminobutanoate. 4-Aminobutyraldehyde + NADP+ + H2O <=> 4-Aminobutanoate + NADPH + H+ (R01986, EC 1.2.1.3). Catalysed by aldehyde dehydrogenase (NAD+): Clim_2085.
4-Aminobutyraldehyde <=> 4-Aminobutanoate. 4-Aminobutyraldehyde + NAD+ + H2O <=> 4-Aminobutanoate + NADH + H+ (R02549, EC 1.2.1.3). Catalysed by aldehyde dehydrogenase (NAD+): Clim_2085.
3'-Phosphoadenylyl sulfate <=> Adenylyl sulfate. 3'-Phosphoadenylyl sulfate + H2O <=> Adenylyl sulfate + Orthophosphate (R00508, EC 3.1.3.7). Catalysed by 3'(2'), 5'-bisphosphate nucleotidase: Clim_1215; bifunctional oligoribonuclease and PAP phosphatase NrnA: Clim_1412.
sn-Glycerol 3-phosphate <=> Glycerone phosphate. sn-Glycerol 3-phosphate + NAD+ <=> Glycerone phosphate + NADH + H+ (R00842, EC 1.1.1.94). Catalysed by glycerol-3-phosphate dehydrogenase (NAD(P)+): Clim_2416.
sn-Glycerol 3-phosphate <=> Glycerone phosphate. sn-Glycerol 3-phosphate + NADP+ <=> Glycerone phosphate + NADPH + H+ (R00844, EC 1.1.1.94). Catalysed by glycerol-3-phosphate dehydrogenase (NAD(P)+): Clim_2416.
sn-Glycerol 3-phosphate <=> Glycerol. ATP + Glycerol <=> ADP + sn-Glycerol 3-phosphate (R00847, EC 2.7.1.30). Catalysed by glycerol kinase: Clim_0140.
sn-Glycerol 3-phosphate <=> 1-Acyl-sn-glycerol 3-phosphate. Acyl phosphate + sn-Glycerol 3-phosphate <=> 1-Acyl-sn-glycerol 3-phosphate + Orthophosphate (R12241, EC 2.3.1.275). Catalysed by acyl phosphate:glycerol-3-phosphate acyltransferase: Clim_2417.
Phytic acid <=> D-myo-Inositol 1,2,4,5,6-pentakisphosphate. Phytic acid + H2O <=> D-myo-Inositol 1,2,4,5,6-pentakisphosphate + Orthophosphate (R03371, EC 3.1.3.8). Catalysed by 3-phytase: Clim_1122.
CDP-diacylglycerol <=> Phosphatidylglycerophosphate. CDP-diacylglycerol + sn-Glycerol 3-phosphate <=> CMP + Phosphatidylglycerophosphate (R01801, EC 2.7.8.5). Catalysed by CDP-diacylglycerol---glycerol-3-phosphate 3-phosphatidyltransferase: Clim_0477, Clim_1731.
Phosphatidylglycerophosphate <=> Phosphatidylglycerol. Phosphatidylglycerophosphate + H2O <=> Phosphatidylglycerol + Orthophosphate (R02029, EC 3.1.3.27). Catalysed by phosphatidylglycerophosphatase A: Clim_1730.
D-Glucose 6-phosphate <=> D-Glucose. ATP + D-Glucose <=> ADP + D-Glucose 6-phosphate (R00299, EC 2.7.1.2). Catalysed by glucokinase: Clim_2184.
D-Glucose 6-phosphate <=> D-Fructose 6-phosphate (R00771, EC 5.3.1.9). Catalysed by glucose-6-phosphate isomerase: Clim_0975.
Cys-Gly <=> Glycine + L-Cysteine. Cys-Gly + H2O <=> L-Cysteine + Glycine (R00899, EC 3.4.11.1, 3.4.11.2, 3.4.13.-). Catalysed by leucyl aminopeptidase: Clim_1411; aminopeptidase N: Clim_1330; dipeptidase D: Clim_1142.
R-S-Cysteinylglycine <=> S-Substituted L-cysteine. R-S-Cysteinylglycine + H2O <=> S-Substituted L-cysteine + Glycine (R04951, EC 3.4.11.1, 3.4.11.2, 3.4.13.-). Catalysed by leucyl aminopeptidase: Clim_1411; aminopeptidase N: Clim_1330; dipeptidase D: Clim_1142.
Nitroalkane <=> Nitrite. Ethylnitronate + Oxygen + Reduced FMN <=> Acetaldehyde + Nitrite + FMN + H2O (R00025, EC 1.13.12.16). Catalysed by nitronate monooxygenase: Clim_1939.
Trithionate <=> HSO3-. Trithionate + HO- + NAD+ + 2 H2O <=> 3 HSO3- + NADH + H+ (R00295, EC 1.8.1.22). Catalysed by dissimilatory sulfite reductase alpha subunit: Clim_0694; dissimilatory sulfite reductase beta subunit: Clim_0695; dissimilatory sulfite reductase flavoprotein subunit: Clim_0696.
L-Asparagine <=> L-Aspartate. L-Asparagine + H2O <=> L-Aspartate + Ammonia (R00485, EC 3.5.1.1). Catalysed by L-asparaginase: Clim_0159.
ITP <=> IMP. ITP + H2O <=> IMP + Diphosphate (R00720, EC 3.6.1.66). Catalysed by XTP/dITP diphosphohydrolase: Clim_1734.
ITP <=> IDP. ATP + IDP <=> ADP + ITP (R00722, EC 2.7.4.6). Catalysed by nucleoside-diphosphate kinase: Clim_2180.
Dolichyl phosphate D-mannose <=> GDP-mannose + Dolichyl phosphate. GDP-mannose + Dolichyl phosphate <=> GDP + Dolichyl phosphate D-mannose (R01009, EC 2.4.1.83). Catalysed by dolichol-phosphate mannosyltransferase: Clim_0184.
O-Acetyl-L-homoserine <=> L-Homocysteine. O-Acetyl-L-homoserine + Hydrogen sulfide <=> L-Homocysteine + Acetate (R01287, EC 2.5.1.49). Catalysed by O-acetylhomoserine (thiol)-lyase: Clim_0668, Clim_1825.
Acyl-[acyl-carrier protein] <=> trans-2,3-Dehydroacyl-[acyl-carrier protein]. Acyl-[acyl-carrier protein] + NADP+ <=> trans-2,3-Dehydroacyl-[acyl-carrier protein] + NADPH + H+ (R01404, EC 1.3.1.10). Catalysed by enoyl-[acyl-carrier protein] reductase I: Clim_0552.
Cob(I)alamin <=> Cobamide coenzyme. ATP + Cob(I)alamin <=> Triphosphate + Cobamide coenzyme (R01492, EC 2.5.1.17). Catalysed by cob(I)alamin adenosyltransferase: Clim_1069.
Deoxycytidine <=> dCMP. dCMP + H2O <=> Deoxycytidine + Orthophosphate (R01664, EC 3.1.3.5). Catalysed by 5'/3'-nucleotidase: Clim_0401.
O-Acetyl-L-homoserine <=> L-Homoserine. Acetyl-CoA + L-Homoserine <=> CoA + O-Acetyl-L-homoserine (R01776, EC 2.3.1.31). Catalysed by homoserine O-acetyltransferase/O-succinyltransferase: Clim_1824.
O-Acetyl-L-homoserine <=> L-Homocysteine. O-Acetyl-L-homoserine + Thiosulfate + Thioredoxin + H+ <=> L-Homocysteine + Sulfite + Thioredoxin disulfide + Acetate (R02026). Catalysed by cystathionine gamma-synthase: Clim_0667; O-acetylhomoserine (thiol)-lyase: Clim_0668, Clim_1825.
Imidazole-4-acetaldehyde <=> Imidazole-4-acetate. Imidazole-4-acetaldehyde + NAD+ + H2O <=> Imidazole-4-acetate + NADH + H+ (R04065, EC 1.2.1.3). Catalysed by aldehyde dehydrogenase (NAD+): Clim_2085.
Nicotinamide-beta-riboside <=> Nicotinamide. Nicotinamide-beta-riboside + Orthophosphate <=> Nicotinamide + alpha-D-Ribose 1-phosphate (R02294, EC 2.4.2.1). Catalysed by purine-nucleoside phosphorylase: Clim_1804.
Nicotinamide-beta-riboside <=> Nicotinamide D-ribonucleotide. Nicotinamide D-ribonucleotide + H2O <=> Nicotinamide-beta-riboside + Orthophosphate (R02323, EC 3.1.3.5). Catalysed by 5'/3'-nucleotidase: Clim_0401.
Nicotinamide D-ribonucleotide <=> NAD+. ATP + Nicotinamide D-ribonucleotide <=> Diphosphate + NAD+ (R00137, EC 2.7.7.18). Catalysed by nicotinate-nucleotide adenylyltransferase: Clim_2485.
Deoxyuridine <=> dUMP. dUMP + H2O <=> Deoxyuridine + Orthophosphate (R02102, EC 3.1.3.5). Catalysed by 5'/3'-nucleotidase: Clim_0401.
Deoxyuridine <=> Uracil. Deoxyuridine + Orthophosphate <=> Uracil + 2-Deoxy-D-ribose 1-phosphate (R02484, EC 2.4.2.1). Catalysed by purine-nucleoside phosphorylase: Clim_1804.
beta-D-Fructose 6-phosphate <=> alpha-D-Glucose 6-phosphate. alpha-D-Glucose 6-phosphate <=> beta-D-Fructose 6-phosphate (R02740, EC 5.3.1.9). Catalysed by glucose-6-phosphate isomerase: Clim_0975.
3-Oxoacyl-[acyl-carrier protein] <=> (3R)-3-Hydroxyacyl-[acyl-carrier protein]. (3R)-3-Hydroxyacyl-[acyl-carrier protein] + NADP+ <=> 3-Oxoacyl-[acyl-carrier protein] + NADPH + H+ (R02767, EC 1.1.1.100). Catalysed by 3-oxoacyl-[acyl-carrier protein] reductase: Clim_0167.
(3R)-3-Hydroxyacyl-[acyl-carrier protein] <=> trans-2,3-Dehydroacyl-[acyl-carrier protein]. (3R)-3-Hydroxyacyl-[acyl-carrier protein] <=> trans-2,3-Dehydroacyl-[acyl-carrier protein] + H2O (R10208, EC 4.2.1.59). Catalysed by UDP-3-O-[3-hydroxymyristoyl] N-acetylglucosamine deacetylase / 3-hydroxyacyl-[acyl-carrier-protein] dehydratase: Clim_0559.
UDP-N-acetylmuramoyl-L-alanine <=> UDP-N-acetylmuramoyl-L-alanyl-D-glutamate. ATP + UDP-N-acetylmuramoyl-L-alanine + D-Glutamate <=> ADP + Orthophosphate + UDP-N-acetylmuramoyl-L-alanyl-D-glutamate (R02783, EC 6.3.2.9). Catalysed by UDP-N-acetylmuramoylalanine--D-glutamate ligase: Clim_2504.
UDP-N-acetylmuramoyl-L-alanyl-gamma-D-glutamyl-L-lysine <=> UDPMurNAc(oyl-L-Ala-D-gamma-Glu-L-Lys-D-Ala-D-Ala). ATP + UDP-N-acetylmuramoyl-L-alanyl-gamma-D-glutamyl-L-lysine + D-Alanyl-D-alanine <=> ADP + Orthophosphate + UDPMurNAc(oyl-L-Ala-D-gamma-Glu-L-Lys-D-Ala-D-Ala) (R04573, EC 6.3.2.10). Catalysed by UDP-N-acetylmuramoyl-tripeptide--D-alanyl-D-alanine ligase: Clim_2506.
UDPMurNAc(oyl-L-Ala-D-gamma-Glu-L-Lys-D-Ala-D-Ala) <=> MurAc(oyl-L-Ala-D-gamma-Glu-L-Lys-D-Ala-D-Ala)-diphospho-undecaprenol. UDPMurNAc(oyl-L-Ala-D-gamma-Glu-L-Lys-D-Ala-D-Ala) + di-trans,poly-cis-Undecaprenyl phosphate <=> UMP + MurAc(oyl-L-Ala-D-gamma-Glu-L-Lys-D-Ala-D-Ala)-diphospho-undecaprenol (R05629, EC 2.7.8.13). Catalysed by phospho-N-acetylmuramoyl-pentapeptide-transferase: Clim_2505.
MurAc(oyl-L-Ala-D-gamma-Glu-L-Lys-D-Ala-D-Ala)-diphospho-undecaprenol <=> Undecaprenyl-diphospho-N-acetylmuramoyl-(N-acetylglucosamine)-L-alanyl-gamma-D-glutamyl-L-lysyl-D-alanyl-D-alanine. MurAc(oyl-L-Ala-D-gamma-Glu-L-Lys-D-Ala-D-Ala)-diphospho-undecaprenol + UDP-N-acetyl-alpha-D-glucosamine <=> Undecaprenyl-diphospho-N-acetylmuramoyl-(N-acetylglucosamine)-L-alanyl-gamma-D-glutamyl-L-lysyl-D-alanyl-D-alanine + UDP (R05662, EC 2.4.1.227). Catalysed by UDP-N-acetylglucosamine--N-acetylmuramyl-(pentapeptide) pyrophosphoryl-undecaprenol N-acetylglucosamine transferase: Clim_2502.
XTP <=> Xanthosine 5'-phosphate. XTP + H2O <=> Xanthosine 5'-phosphate + Diphosphate (R02720, EC 3.6.1.66). Catalysed by XTP/dITP diphosphohydrolase: Clim_1734.
Pantetheine <=> Pantetheine 4'-phosphate. ATP + Pantetheine <=> ADP + Pantetheine 4'-phosphate (R02971, EC 2.7.1.33). Catalysed by type III pantothenate kinase: Clim_0944.
UDP-N-acetylmuramoyl-L-alanine <=> UDP-N-acetylmuramate. ATP + UDP-N-acetylmuramate + L-Alanine <=> ADP + Orthophosphate + UDP-N-acetylmuramoyl-L-alanine (R03193, EC 6.3.2.8). Catalysed by UDP-N-acetylmuramate--alanine ligase: Clim_2501.
O-Acetyl-L-homoserine <=> L-Cystathionine. O-Acetyl-L-homoserine + L-Cysteine <=> L-Cystathionine + Acetate (R03217, EC 2.5.1.48). Catalysed by cystathionine gamma-synthase: Clim_0667.
4-Trimethylammoniobutanal <=> 4-Trimethylammoniobutanoate. 4-Trimethylammoniobutanal + NAD+ + H2O <=> 4-Trimethylammoniobutanoate + NADH + H+ (R03283, EC 1.2.1.3). Catalysed by aldehyde dehydrogenase (NAD+): Clim_2085.
2',3'-Cyclic AMP <=> 3'-AMP. 2',3'-Cyclic AMP + H2O <=> 3'-AMP (R03537, EC 3.1.4.16). Catalysed by 2',3'-cyclic-nucleotide 2'-phosphodiesterase: Clim_0556.
3'-AMP <=> Adenosine. 3'-AMP + H2O <=> Adenosine + Orthophosphate (R01562, EC 3.1.3.6). Catalysed by 5'/3'-nucleotidase: Clim_0401.
2',3'-Cyclic UMP <=> 3'-UMP. 2',3'-Cyclic UMP + H2O <=> 3'-UMP (R03538, EC 3.1.4.16). Catalysed by 2',3'-cyclic-nucleotide 2'-phosphodiesterase: Clim_0556.
3'-UMP <=> Uridine. 3'-UMP + H2O <=> Uridine + Orthophosphate (R01877, EC 3.1.3.6). Catalysed by 5'/3'-nucleotidase: Clim_0401.
Carbamate <=> Carbamoyl phosphate. ATP + Carbamate <=> ADP + Carbamoyl phosphate (R01395, EC 6.3.5.5). Catalysed by carbamoyl-phosphate synthase large subunit: Clim_0467, Clim_1967; carbamoyl-phosphate synthase small subunit: Clim_2299.
D-Allose 6-phosphate <=> D-Allulose 6-phosphate (R09030, EC 5.3.1.6). Catalysed by ribose 5-phosphate isomerase B: Clim_1258.
Glutaminyl-tRNA <=> L-Glutamyl-tRNA(Gln). Glutaminyl-tRNA + L-Glutamate + Orthophosphate + ADP <=> L-Glutamyl-tRNA(Gln) + L-Glutamine + ATP + H2O (R03905, EC 6.3.5.7). Catalysed by aspartyl-tRNA(Asn)/glutamyl-tRNA(Gln) amidotransferase subunit A: Clim_0332; aspartyl-tRNA(Asn)/glutamyl-tRNA(Gln) amidotransferase subunit B: Clim_2287; aspartyl-tRNA(Asn)/glutamyl-tRNA(Gln) amidotransferase subunit C: Clim_2041.
2',3'-Cyclic CMP <=> 3'-CMP. 2',3'-Cyclic CMP + H2O <=> 3'-CMP (R03929, EC 3.1.4.16). Catalysed by 2',3'-cyclic-nucleotide 2'-phosphodiesterase: Clim_0556.
3'-CMP <=> Cytidine. 3'-CMP + H2O <=> Cytidine + Orthophosphate (R02370, EC 3.1.3.6). Catalysed by 5'/3'-nucleotidase: Clim_0401.
5-Hydroxyindoleacetaldehyde <=> 5-Hydroxyindoleacetate. 5-Hydroxyindoleacetaldehyde + NAD+ + H2O <=> 5-Hydroxyindoleacetate + H+ + NADH (R04903, EC 1.2.1.3). Catalysed by aldehyde dehydrogenase (NAD+): Clim_2085.
L-Selenocysteine <=> L-Selenocystathionine. O-Phosphorylhomoserine + L-Selenocysteine <=> L-Selenocystathionine + Orthophosphate (R04944, EC 2.5.1.48). Catalysed by cystathionine gamma-synthase: Clim_0667.
Selenohomocysteine <=> L-Selenomethionine. Selenohomocysteine + 5-Methyltetrahydropteroyltri-L-glutamate <=> L-Selenomethionine + Tetrahydropteroyltri-L-glutamate (R09365, EC 2.1.1.13). Catalysed by 5-methyltetrahydrofolate--homocysteine methyltransferase: Clim_2062.
L-Selenomethionine <=> Selenomethionyl-tRNA(Met). ATP + L-Selenomethionine + tRNA(Met) <=> AMP + Diphosphate + Selenomethionyl-tRNA(Met) (R04773, EC 6.1.1.10). Catalysed by methionyl-tRNA synthetase: Clim_1190.
L-Selenocysteine <=> L-Selenocystathionine. O-Succinyl-L-homoserine + L-Selenocysteine <=> L-Selenocystathionine + Succinate (R04946, EC 2.5.1.48). Catalysed by cystathionine gamma-synthase: Clim_0667.
2',3'-Cyclic GMP <=> Guanosine 3'-phosphate. 2',3'-Cyclic GMP + H2O <=> Guanosine 3'-phosphate (R05135, EC 3.1.4.16). Catalysed by 2',3'-cyclic-nucleotide 2'-phosphodiesterase: Clim_0556.
Guanosine 3'-phosphate <=> Guanosine. Guanosine 3'-phosphate + H2O <=> Guanosine + Orthophosphate (R02148, EC 3.1.3.6). Catalysed by 5'/3'-nucleotidase: Clim_0401.
trans-3-Chloroacrylic acid <=> trans-3-Chloroallyl aldehyde. trans-3-Chloroallyl aldehyde + H2O <=> trans-3-Chloroacrylic acid + 2 H+ (R05237, EC 1.2.1.3). Catalysed by aldehyde dehydrogenase (NAD+): Clim_2085.
cis-3-Chloroacrylic acid <=> cis-3-Chloroallyl aldehyde. cis-3-Chloroallyl aldehyde + H2O <=> cis-3-Chloroacrylic acid + 2 H+ (R05238, EC 1.2.1.3). Catalysed by aldehyde dehydrogenase (NAD+): Clim_2085.
Chloroacetic acid <=> Chloroacetaldehyde. Chloroacetaldehyde + NAD+ + H2O <=> Chloroacetic acid + NADH + H+ (R05286, EC 1.2.1.3). Catalysed by aldehyde dehydrogenase (NAD+): Clim_2085.
Chlorophyll b <=> Chlorophyllide b. Chlorophyllide b + Phytyl diphosphate <=> Chlorophyll b + Diphosphate (R09067, EC 2.5.1.62). Catalysed by chlorophyll/bacteriochlorophyll a synthase: Clim_0630, Clim_1155.
(S)-2-Aminobutanoate <=> 2-Oxobutanoate. (S)-2-Aminobutanoate + 2-Oxoglutarate <=> 2-Oxobutanoate + L-Glutamate (R10991, EC 2.6.1.42). Catalysed by branched-chain amino acid aminotransferase: Clim_1869.
H. pylori KDO2-lipid IVA <=> Stearoyl-KDO2-lipid IVA. Octadecanoyl-[acyl-carrier protein] + H. pylori KDO2-lipid IVA <=> Stearoyl-KDO2-lipid IVA + Acyl-carrier protein (R12193, EC 2.3.1.-). Catalysed by Kdo2-lipid IVA lauroyltransferase/acyltransferase: Clim_0271.
Acyl-[acyl-carrier protein] <=> Acyl phosphate. Acyl-[acyl-carrier protein] + Orthophosphate <=> Acyl phosphate + Acyl-carrier protein (R12240, EC 2.3.1.274). Catalysed by phosphate acyltransferase: Clim_0170.
Acyl-[acyl-carrier protein] + Malonyl-[acyl-carrier protein] <=> 3-Oxoacyl-[acyl-carrier protein] + CO2 + Acyl-carrier protein (R02768, EC 2.3.1.179). Catalysed by 3-oxoacyl-[acyl-carrier-protein] synthase II: Clim_0165.
Magnesium protoporphyrin monomethyl ester + S-Adenosyl-L-methionine + H2O <=> 13(1)-Hydroxy-magnesium-protoporphyrin IX 13-monomethyl ester + 5'-Deoxyadenosine + L-Methionine (R06268, EC 1.21.98.3). Catalysed by anaerobic magnesium-protoporphyrin IX monomethyl ester cyclase: Clim_2158.
13(1)-Hydroxy-magnesium-protoporphyrin IX 13-monomethyl ester + S-Adenosyl-L-methionine <=> 13(1)-Oxo-magnesium-protoporphyrin IX 13-monomethyl ester + 5'-Deoxyadenosine + L-Methionine (R06269, EC 1.21.98.3). Catalysed by anaerobic magnesium-protoporphyrin IX monomethyl ester cyclase: Clim_2158.
13(1)-Oxo-magnesium-protoporphyrin IX 13-monomethyl ester + S-Adenosyl-L-methionine <=> Divinylprotochlorophyllide + 5'-Deoxyadenosine + L-Methionine (R06270, EC 1.21.98.3). Catalysed by anaerobic magnesium-protoporphyrin IX monomethyl ester cyclase: Clim_2158.

Other genes on the map:
Clim_1806: cytochrome c oxidase subunit I [K00404; EC 7.1.1.9]
Clim_1807: cytochrome c oxidase, cbb3-type, subunit II [K00405]
Clim_1809: cytochrome c class I [K00406]
Clim_2489: ATP synthase F0, B subunit [K02109]
Clim_2490: ATP synthase F0, C subunit [K02110]
Clim_2332: ATP synthase F1, alpha subunit [K02111; EC 7.1.2.2, 7.2.2.1]
Clim_0029: ATP synthase F1, beta subunit [K02112; EC 7.1.2.2, 7.2.2.1]
Clim_2488: ATP synthase F1, delta subunit [K02113]
Clim_0028: H+transporting two-sector ATPase delta/epsilon subunit [K02114]
Clim_2331: ATP synthase F1, gamma subunit [K02115]
Clim_0362: Cytochrome b/b6 domain [K02635]
Clim_2508: Peptidoglycan glycosyltransferase [K03587; EC 3.4.16.4]
Clim_2326: monofunctional biosynthetic peptidoglycan transglycosylase [K03814; EC 2.4.99.28]
Clim_0734: FAD-dependent pyridine nucleotide-disulphide oxidoreductase [K03885; EC 1.6.5.9]
Clim_1955: FAD-dependent pyridine nucleotide-disulphide oxidoreductase [K03885; EC 1.6.5.9]
Clim_0242: penicillin-binding protein, 1A family [K05366; EC 2.4.99.28, 3.4.16.4]
Clim_0531: penicillin-binding protein 2 [K05515; EC 3.4.16.4]
Clim_0434: cytochrome c, class I [K08738]
Clim_1289: cytochrome c class I [K08738]
Clim_2327: cytochrome c class I [K08738]
Clim_1418: DoxX family protein [K16937; EC 1.8.5.2]
Clim_2151: ceramide reductase [K28561; EC 1.-.-.-]

Modules complete in this genome:
Valine/isoleucine biosynthesis, pyruvate => valine / 2-oxobutanoate => isoleucine (M00019)
Cysteine biosynthesis, serine => cysteine (M00021)
Tryptophan biosynthesis, chorismate => tryptophan (M00023)
C10-C20 isoprenoid biosynthesis, bacteria (M00364)
Ornithine biosynthesis, glutamate => ornithine (M00028)
Adenine ribonucleotide biosynthesis, IMP => ADP,ATP (M00049)
Guanine ribonucleotide biosynthesis, IMP => GDP,GTP (M00050)
Pyrimidine ribonucleotide biosynthesis, UMP => UDP/UTP,CDP/CTP (M00052)
beta-Oxidation, acyl-CoA synthesis (M00086)
CMP-KDO biosynthesis, ribulose-5P => CMP-KDO (M00063)
ADP-LDmanHep biosynthesis, sedoheptulose-7P => ADP-LDmanHep (M00064)
Citrate cycle, first carbon oxidation, oxaloacetate => 2-oxoglutarate (M00010)
Citrate cycle, second carbon oxidation, 2-oxoglutarate => oxaloacetate (M00011)
Gluconeogenesis, oxaloacetate => fructose-6P (M00003)
Pentose phosphate pathway (Pentose phosphate cycle) (M00004)
PRPP biosynthesis, ribose-5P => PRPP (M00005)
Pentose phosphate pathway, oxidative phase, glucose-6P => ribulose-5P (M00006)
NAD biosynthesis, aspartate => quinolinate => NAD (M00115)
Menaquinone biosynthesis, chorismate (+ polyprenyl-PP) => menaquinol (M00116)
Pentose phosphate pathway, non-oxidative phase, fructose-6P => ribose-5P (M00007)
Citrate cycle (TCA cycle, Krebs cycle) (M00009)
Proline biosynthesis, glutamate => proline (M00015)
Threonine biosynthesis, aspartate => homoserine => threonine (M00018)
Coenzyme A biosynthesis, pantothenate => CoA (M00120)
Heme biosynthesis, plants and bacteria, glutamate => heme (M00121)
Biotin biosynthesis, pimeloyl-ACP/CoA => biotin (M00123)
Reductive citrate cycle (Arnon-Buchanan cycle) (M00173)
Glycine cleavage system (M00621)
Leucine biosynthesis, 2-oxoisovalerate => 2-oxoisocaproate (M00432)
Fatty acid biosynthesis, initiation (M00082)
Fatty acid biosynthesis, elongation (M00083)
CAM (Crassulacean acid metabolism), dark (M00168)
Pyruvate oxidation, pyruvate => acetyl-CoA (M00307)
Phosphatidylethanolamine (PE) biosynthesis, PA => PS => PE (M00093)
Nitrogen fixation, nitrogen => ammonia (M00175)
L-threo-Tetrahydrobiopterin biosynthesis, GTP => L-threo-BH4 (M00843)
Arginine biosynthesis, ornithine => arginine (M00844)
dTDP-L-Rha biosynthesis, Glc-1P => dTDP-L-Rha (M00793)
Ergothioneine anaerobic biosynthesis, histidine => ergothioneine (M01063)
PreQ1 biosynthesis, GTP => 7-Aminomethyl-7-deazaguanine (M00988)
UDP-GlcA/GalA biosynthesis, UDP-Glc => UDP-GlcA => UDP-GalA (M00999)
Sulfide oxidation, sulfide => sulfur (M00985)
GDP-Man biosynthesis, Fru-6P => GDP-Man (M01000)

Related pathways:
Glycolysis / Gluconeogenesis; Citrate cycle (TCA cycle); Pentose phosphate pathway; Pentose and glucuronate interconversions; Fructose and mannose metabolism; Galactose metabolism; Ascorbate and aldarate metabolism; Fatty acid biosynthesis; Fatty acid degradation; Ubiquinone and other terpenoid-quinone biosynthesis; Oxidative phosphorylation; Arginine biosynthesis; Purine metabolism; Pyrimidine metabolism; Alanine, aspartate and glutamate metabolism; Glycine, serine and threonine metabolism; Monobactam biosynthesis; Cysteine and methionine metabolism; Valine, leucine and isoleucine degradation; Valine, leucine and isoleucine biosynthesis; Lysine biosynthesis; Lysine degradation; Arginine and proline metabolism; Carbapenem biosynthesis; Histidine metabolism; Tyrosine metabolism; Phenylalanine metabolism; Benzoate degradation; Tryptophan metabolism; Phenylalanine, tyrosine and tryptophan biosynthesis; Novobiocin biosynthesis; beta-Alanine metabolism; Taurine and hypotaurine metabolism; Selenocompound metabolism; Cyanoamino acid metabolism; D-Amino acid metabolism; Glutathione metabolism; Starch and sucrose metabolism; Amino sugar and nucleotide sugar metabolism; Streptomycin biosynthesis; Polyketide sugar unit biosynthesis; Acarbose and validamycin biosynthesis; Lipopolysaccharide biosynthesis; O-Antigen nucleotide sugar biosynthesis; O-Antigen repeat unit biosynthesis; Exopolysaccharide biosynthesis; Peptidoglycan biosynthesis; Teichoic acid biosynthesis; Glycerolipid metabolism; Inositol phosphate metabolism; Glycerophospholipid metabolism; Pyruvate metabolism; Chloroalkane and chloroalkene degradation; Glyoxylate and dicarboxylate metabolism; Nitrotoluene degradation; Propanoate metabolism; Butanoate metabolism; C5-Branched dibasic acid metabolism; One carbon pool by folate; Methane metabolism; Carbon fixation by Calvin cycle; Other carbon fixation pathways; Thiamine metabolism; Riboflavin metabolism; Vitamin B6 metabolism; Nicotinate and nicotinamide metabolism; Pantothenate and CoA biosynthesis; Biotin metabolism; Lipoic acid metabolism; Folate biosynthesis; Porphyrin metabolism; Terpenoid backbone biosynthesis; Carotenoid biosynthesis; Nitrogen metabolism; Sulfur metabolism
